One subsystem of GCA_001025215.1 (dienerlab/2026_strain_course), a genome-scale metabolic model of an organism or community that the file does not name: 13 reactions and 3 genes.

- H2O + Fumarylacetoacetate => H+ + Fumarate + Acetoacetate in the cytosol. 4-fumarylacetoacetate fumarylhydrolase (EC 3.7.1.2), encoded by AP012330_1_1606.
- L-Tyrosine + 4-methylthio 2-oxobutyrate <=> L-Methionine + p-hydroxyphenylpyruvate in the cytosol. methionine aminotransferase (EC 2.6.1.1, 2.6.1.57, 2.6.1.5, 2.6.1.27), encoded by AP012330_1_197 or AP012330_1_247.
- L-Glutamate + 4-methylthio 2-oxobutyrate <=> 2-Oxoglutarate + L-Methionine in the cytosol. 2-keto-4-methylthiobutyrate transamination (EC 2.6.1.1, 2.6.1.57, 2.6.1.27), encoded by AP012330_1_197 or AP012330_1_247.
- 2-Oxoglutarate + L-Aspartate <=> L-Glutamate + Oxaloacetate in the cytosol. L-Aspartate:2-oxoglutarate aminotransferase (EC 2.6.1.1, 2.6.1.57, 2.6.1.27), encoded by AP012330_1_197 or AP012330_1_247.
- 2-Oxoglutarate + L-Tryptophan <=> L-Glutamate + Indolepyruvate in the cytosol. L-Tryptophan:2-oxoglutarate aminotransferase (EC 2.6.1.1, 2.6.1.57, 2.6.1.27), encoded by AP012330_1_197 or AP012330_1_247.
- 2-Oxoglutarate + L-Phenylalanine <=> L-Glutamate + Phenylpyruvate in the cytosol. L-Phenylalanine:2-oxoglutarate aminotransferase (EC 2.6.1.1, 2.6.1.57, 2.6.1.27), encoded by AP012330_1_197 or AP012330_1_247.
- 2-Oxoglutarate + L-Tyrosine <=> L-Glutamate + p-hydroxyphenylpyruvate in the cytosol. L-Tyrosine:2-oxoglutarate aminotransferase (EC 2.6.1.1, 2.6.1.57, 2.6.1.27), encoded by AP012330_1_197 or AP012330_1_247.
- 2-Oxoglutarate + L-Cysteine <=> L-Glutamate + Mercaptopyruvate in the cytosol. L-Cysteine:2-oxoglutarate aminotransferase (EC 2.6.1.1, 2.6.1.57, 2.6.1.27), encoded by AP012330_1_197 or AP012330_1_247.
- 2-Oxoglutarate + L-Cysteate <=> L-Glutamate + 3-Sulfopyruvate in the cytosol. L-Cysteate:2-oxoglutarate aminotransferase (EC 2.6.1.1, 2.6.1.57, 2.6.1.27), encoded by AP012330_1_197 or AP012330_1_247.
- 2-Oxoglutarate + 3-Sulfinoalanine <=> L-Glutamate + 3-Sulfinopyruvate in the cytosol. 3-Sulfino-L-alanine:2-oxoglutarate aminotransferase (EC 2.6.1.1, 2.6.1.57, 2.6.1.27), encoded by AP012330_1_197 or AP012330_1_247.
- 2-Oxoglutarate + 5-Hydroxy-L-tryptophan <=> L-Glutamate + 5-Hydroxyindolepyruvate in the cytosol. 5-Hydroxy-L-tryptophan:2-oxoglutarate aminotransferase (EC 2.6.1.1, 2.6.1.57, 2.6.1.27), encoded by AP012330_1_197 or AP012330_1_247.
- 2-Oxoglutarate + (2S,4R)-2-amino-4-hydroxypentanedioate <=> L-Glutamate + (2R)-2-hydroxy-4-oxopentanedioate in the cytosol. L-erythro-4-Hydroxyglutamate:2-oxoglutarate aminotransferase (EC 2.6.1.1, 2.6.1.57, 2.6.1.27), encoded by AP012330_1_197 or AP012330_1_247.
- Oxaloacetate + Pretyrosine <=> L-Aspartate + Prephenate in the cytosol. L-arogenate:2-oxoglutarate aminotransferase (EC 2.6.1.1, 2.6.1.57, 2.6.1.27), encoded by AP012330_1_197 or AP012330_1_247.

Genes: AP012330_1_197, AP012330_1_247, AP012330_1_1606

Subsystem: L-tyrosine degradation I